UMP biosynthesis II in an organism or community that the file does not name
Subsystem of output_pathwaytools_UTI89 (PaulineGHG/aucomana), a genome-scale metabolic model of an organism or community that the file does not name. It holds 7 reactions and 20 genes.

1. dihydroorotase (DIHYDROOROT-RXN)
   (S)-dihydroorotate + H2O ⇌ H+ + N-carbamoyl-L-aspartate  (cytosol)
   Genes: UTI89_C1187

2. of aspartatetranscarbamylase, catalytic subunit and aspartate-carbamoyltransferase (ASPCARBTRANS-RXN)
   L-aspartate + carbamoyl phosphate ⇌ H+ + phosphate + N-carbamoyl-L-aspartate  (cytosol)
   Genes: (UTI89_C4850) or (UTI89_C4851) or (UTI89_C0037)

3. hypothetical oxidoreductase YeiT (GLUTAMIN-RXN)
   L-glutamine + H2O → L-glutamate + ammonium  (cytosol)
   Genes: (UTI89_C2825) or (UTI89_C3649) or (UTI89_C0037) or (UTI89_C0668) or (UTI89_C2298) or (UTI89_C1743) or (UTI89_C0516) or (UTI89_C2296) or (UTI89_C2419) or (UTI89_C2794) or (UTI89_C3271) or (UTI89_C0036) or (UTI89_C3650) or (UTI89_C3149)

4. orotate phosphoribosyltransferase (OROPRIBTRANS-RXN)
   orotidine 5'-phosphate + diphosphate ⇌ 5-phospho-α-D-ribose 1-diphosphate + orotate  (cytosol)
   Genes: UTI89_C4186

5. orotidine-5'-phosphate decarboxylase (OROTPDECARB-RXN)
   H+ + orotidine 5'-phosphate → CO2 + UMP  (cytosol)
   Genes: UTI89_C1552

6. carbamoyl-phosphate synthase (RXN-13202)
   2 ATP + hydrogencarbonate + ammonium → 2 ADP + phosphate + carbamoyl phosphate + 2 H+  (cytosol)
   Genes: (UTI89_C0036) or (UTI89_C0037)

7. dihydroorotate dehydrogenase (RXN-9929)
   fumarate + (S)-dihydroorotate → orotate + succinate  (cytosol)
   Genes: UTI89_C1010

Genes: UTI89_C4850, UTI89_C4851, UTI89_C0037, UTI89_C1187, UTI89_C2825, UTI89_C3649, UTI89_C0668, UTI89_C2298, UTI89_C1743, UTI89_C0516, UTI89_C2296, UTI89_C2419, UTI89_C2794, UTI89_C3271, UTI89_C0036, UTI89_C3650, UTI89_C3149, UTI89_C4186, UTI89_C1552, UTI89_C1010